AGORA2 Fusobacterium periodonticum 1 1 41FAA: Reactions with no subsystem
Organism: Fusobacterium periodonticum 1 1 41FAA
5 reactions and 1 gene.

reaction | equation | compartment | EC | gene rule | PMID
ATP synthase (four protons for one ATP), periplasmatic | ADP [cytosol] + 4 H+ [periplasm] + phosphate [cytosol] → ATP [cytosol] + H2O [cytosol] + 3 H+ [cytosol] | several | - | - | -
NADH dehydrogenase (menaquinone-8 & 0 protons) | H+ + Menaquinone 8 + NADH → Menaquinol 8 + NAD+ | cytosol | 1.6.5.3 | 469621.3.peg.372 | -
NADH dehydrogenase (ubiquinone-8 ) | H+ + NADH + Ubiquinone-8 → NAD+ + Ubiquinol-8 | cytosol | 1.6.5.3 | 469621.3.peg.372 | -
NADH dehydrogenase (demethylmenaquinone-8 & 0 protons) | 2-Demethylmenaquinone 8 + H+ + NADH → 2-Demethylmenaquinol 8 + NAD+ | cytosol | 1.6.5.3 | 469621.3.peg.372 | -
biomass525 | 0.0078094 acyl carrier protein + 0.092476 Peptidoglycan polymer (n subunits) + 0.50006 L-alanine + 0.0078094 S-Adenosyl-L-methionine + 0.28827 L-arginine + 0.23468 L-asparagine + 0.23468 L-aspartate + 40.1701 ATP + 0.0078094 calcium(2+) + 0.0078094 Chloride + 0.0078094 CoA + 0.0078094 Co2+ + 0.025039 core oligosaccharide lipid A + 0.12988 CTP + 0.0078094 Cu2+ + 0.08898 L-cysteine + 0.011747 dATP + 0.011747 dCTP + 0.011747 dGTP + DNA replication + 0.02504 dTDP-L-rhamnose + 0.011747 dTTP + 0.0078094 FAD + 0.0078094 Fe2+ + 0.0078094 Fe3+ + 0.25601 L-glutamine + 0.25601 L-glutamate + 0.5958 Glycine + 0.2091 GTP + 34.7965 H2O + 0.092623 L-histidine + 0.28255 L-isoleucine + 0.0078094 potassium + 0.02504 KDO(2)-lipid IV(A) with laurate + 0.43866 L-leucine + 0.33355 L-lysine + 0.14934 L-methionine + 0.0078094 magnesium + 0.0078094 Mn2+ + 0.0078094 NAD+ + 0.0078094 NADP+ + 0.18056 L-phenylalanine + 0.21543 L-proline + Protein biosynthesis + 0.0078094 Pyridoxal 5-phosphate + 0.0078094 Riboflavin + RNA transcription + 0.2097 L-serine + 0.0078094 sulfate + 0.24665 L-threonine + 0.055157 L-tryptophan + 0.13425 L-tyrosine + 0.092476 Undecaprenyl diphosphate + 0.14027 UTP + 0.4116 L-valine + 0.0078094 Zinc → 0.092476 Peptidoglycan polymer (n-1 subunits) + 40 ADP + 0.0078094 apoprotein + Produced biomass + 40 H+ + 39.9922 phosphate + 0.6024 Diphosphate | cytosol | - | - | -